One subsystem of bin11.mdl (vicru93/Community-scale-metabolic-modelling-in-AD), a genome-scale metabolic model of an organism or community that the file does not name: 47 reactions and 43 genes.
The model file names no subsystems; reactions are grouped by the subsystem or pathway that their identifiers have in BiGG, VMH, KEGG or MetaCyc, so a group may be only a fragment of its pathway.

1. 1-(5'-Phosphoribosyl)-5-amino-4-imidazolecarboxamide:pyrophosphate phosphoribosyltransferase, EC 2.4.2.7
   PPi + H+ + AICAR ⇌ PRPP + 5-Amino-4-imidazolecarboxyamide  (cytosol)
   Genes: bin11_IDBA_re-assembly_contigs.fa_assembly.RAST.CDS.723 and bin11_IDBA_re-assembly_contigs.fa_assembly.RAST.CDS.723_mRNA

2. IMP:diphosphate phospho-D-ribosyltransferase, EC 2.4.2.8
   PRPP + HYXN → PPi + H+ + IMP  (cytosol)
   Genes: bin11_IDBA_re-assembly_contigs.fa_assembly.RAST.CDS.2514_mRNA and bin11_IDBA_re-assembly_contigs.fa_assembly.RAST.CDS.2514

3. Inosine 5'-monophosphate phosphohydrolase, EC 3.1.3.99, 3.1.3.5
   H2O + IMP → Phosphate + Inosine  (cytosol)
   Genes: bin11_IDBA_re-assembly_contigs.fa_assembly.RAST.CDS.365 and bin11_IDBA_re-assembly_contigs.fa_assembly.RAST.CDS.365_mRNA

4. inosine:phosphate alpha-D-ribosyltransferase, EC 2.4.2.1, 2.4.2.15
   Phosphate + Inosine ⇌ HYXN + Ribose 1-phosphate  (cytosol)
   Genes: bin11_IDBA_re-assembly_contigs.fa_assembly.RAST.CDS.301_mRNA and bin11_IDBA_re-assembly_contigs.fa_assembly.RAST.CDS.301

5. Deoxyinosine:orthophosphate ribosyltransferase, EC 2.4.2.1, 2.4.2.4
   Phosphate + Deoxyinosine ⇌ HYXN + deoxyribose-1-phosphate  (cytosol)
   Genes: bin11_IDBA_re-assembly_contigs.fa_assembly.RAST.CDS.301_mRNA and bin11_IDBA_re-assembly_contigs.fa_assembly.RAST.CDS.301

6. Deoxyadenosine:orthophosphate ribosyltransferase, EC 2.4.2.1
   Phosphate + Deoxyadenosine ⇌ Adenine + deoxyribose-1-phosphate  (cytosol)
   Genes: bin11_IDBA_re-assembly_contigs.fa_assembly.RAST.CDS.301_mRNA and bin11_IDBA_re-assembly_contigs.fa_assembly.RAST.CDS.301

7. AMP:diphosphate phospho-D-ribosyltransferase, EC 2.4.2.8, 2.4.2.7
   PRPP + Adenine → PPi + AMP + H+  (cytosol)
   Genes: bin11_IDBA_re-assembly_contigs.fa_assembly.RAST.CDS.723 and bin11_IDBA_re-assembly_contigs.fa_assembly.RAST.CDS.723_mRNA

8. Adenosine:phosphate alpha-D-ribosyltransferase, EC 2.4.2.1
   Phosphate + Adenosine ⇌ Adenine + Ribose 1-phosphate  (cytosol)
   Genes: bin11_IDBA_re-assembly_contigs.fa_assembly.RAST.CDS.301_mRNA and bin11_IDBA_re-assembly_contigs.fa_assembly.RAST.CDS.301

9. guanosine:phosphate alpha-D-ribosyltransferase, EC 2.4.2.1, 2.4.2.15
   Phosphate + Guanosine ⇌ Guanine + Ribose 1-phosphate  (cytosol)
   Genes: bin11_IDBA_re-assembly_contigs.fa_assembly.RAST.CDS.301_mRNA and bin11_IDBA_re-assembly_contigs.fa_assembly.RAST.CDS.301

10. GMP:diphosphate 5-phospho-alpha-D-ribosyltransferase, EC 2.4.2.22, 2.4.2.8, 2.4.2.7
   PRPP + Guanine → PPi + H+ + GMP  (cytosol)
   Genes: bin11_IDBA_re-assembly_contigs.fa_assembly.RAST.CDS.2514_mRNA and bin11_IDBA_re-assembly_contigs.fa_assembly.RAST.CDS.2514

11. Guanosine 5'-monophosphate phosphohydrolase, EC 3.1.3.5
   H2O + GMP → Phosphate + Guanosine  (cytosol)
   Genes: bin11_IDBA_re-assembly_contigs.fa_assembly.RAST.CDS.365 and bin11_IDBA_re-assembly_contigs.fa_assembly.RAST.CDS.365_mRNA

12. ATP:GMP phosphotransferase, EC 2.7.4.8
   ATP + H+ + GMP ⇌ ADP + GDP  (cytosol)
   Genes: bin11_IDBA_re-assembly_contigs.fa_assembly.RAST.CDS.448_mRNA and bin11_IDBA_re-assembly_contigs.fa_assembly.RAST.CDS.448

13. Deoxyguanosine:orthophosphate ribosyltransferase, EC 2.4.2.1, 2.4.2.4
   Phosphate + Deoxyguanosine ⇌ Guanine + deoxyribose-1-phosphate  (cytosol)
   Genes: bin11_IDBA_re-assembly_contigs.fa_assembly.RAST.CDS.301_mRNA and bin11_IDBA_re-assembly_contigs.fa_assembly.RAST.CDS.301

14. Xanthosine:orthophosphate ribosyltransferase, EC 2.4.2.1, 2.4.2.-
   Phosphate + Xanthosine ⇌ XAN + Ribose 1-phosphate  (cytosol)
   Genes: bin11_IDBA_re-assembly_contigs.fa_assembly.RAST.CDS.301_mRNA and bin11_IDBA_re-assembly_contigs.fa_assembly.RAST.CDS.301

15. XMP:pyrophosphate phosphoribosyltransferase, EC 2.4.2.22, 2.4.2.8
   PRPP + XAN → PPi + H+ + XMP  (cytosol)
   Genes: bin11_IDBA_re-assembly_contigs.fa_assembly.RAST.CDS.1770 and bin11_IDBA_re-assembly_contigs.fa_assembly.RAST.CDS.1770_mRNA

16. Xanthosine-5'-phosphate:L-glutamine amido-ligase (AMP-forming), EC 6.3.5.2
   H2O + ATP + L-Glutamine + XMP → PPi + AMP + L-Glutamate + 3 H+ + GMP  (cytosol)
   Genes: bin11_IDBA_re-assembly_contigs.fa_assembly.RAST.CDS.576 or bin11_IDBA_re-assembly_contigs.fa_assembly.RAST.CDS.576

17. Xanthosine 5'-phosphate phosphohydrolase, EC 3.1.3.5
   H2O + XMP → Phosphate + Xanthosine  (cytosol)
   Genes: bin11_IDBA_re-assembly_contigs.fa_assembly.RAST.CDS.365 and bin11_IDBA_re-assembly_contigs.fa_assembly.RAST.CDS.365_mRNA

18. IMP:NAD+ oxidoreductase, EC 1.1.1.205
   H2O + NAD + IMP ⇌ NADH + H+ + XMP  (cytosol)
   Genes: bin11_IDBA_re-assembly_contigs.fa_assembly.RAST.CDS.637

19. guanosine-3',5'-bis(diphosphate) 3'-diphosphohydrolase, EC 3.1.7.2
   H2O + Guanosine 3',5'-bis(diphosphate) → PPi + GDP  (cytosol)
   Genes: bin11_IDBA_re-assembly_contigs.fa_assembly.RAST.CDS.722

20. ATP:GDP phosphotransferase, EC 2.7.4.6
   ATP + GDP ⇌ ADP + GTP  (cytosol)
   Genes: bin11_IDBA_re-assembly_contigs.fa_assembly.RAST.CDS.537_mRNA and bin11_IDBA_re-assembly_contigs.fa_assembly.RAST.CDS.537

21. Adenosine 5'-monophosphate phosphohydrolase, EC 3.1.3.5
   H2O + AMP → Phosphate + Adenosine  (cytosol)
   Genes: bin11_IDBA_re-assembly_contigs.fa_assembly.RAST.CDS.365 and bin11_IDBA_re-assembly_contigs.fa_assembly.RAST.CDS.365_mRNA

22. P1,P4-bis(5'-adenosyl)-tetraphosphate adenylohydrolase, EC 3.6.1.17, 3.6.1.61
   H2O + AppppA ⇌ ATP + AMP + H+  (cytosol)
   Genes: bin11_IDBA_re-assembly_contigs.fa_assembly.RAST.CDS.1521

23. 1-(5-Phosphoribosyl)-5-amino-4-carboxyimidazole:L-aspartate ligase (ADP-forming), EC 6.3.2.6
   ATP + L-Aspartate + 5'-Phosphoribosyl-4-carboxy-5-aminoimidazole → ADP + Phosphate + H+ + SAICAR  (cytosol)
   Genes: bin11_IDBA_re-assembly_contigs.fa_assembly.RAST.CDS.739 and bin11_IDBA_re-assembly_contigs.fa_assembly.RAST.CDS.739_mRNA

24. ATP:IDP phosphotransferase, EC 2.7.4.6
   ATP + IDP ⇌ ADP + ITP  (cytosol)
   Genes: bin11_IDBA_re-assembly_contigs.fa_assembly.RAST.CDS.537_mRNA and bin11_IDBA_re-assembly_contigs.fa_assembly.RAST.CDS.537

25. ADPribose ribophosphohydrolase, EC 3.6.1.53, 3.6.1.21, 3.6.1.13, 3.6.1.-
   H2O + ADPribose → AMP + 2 H+ + ribose-5-phosphate  (cytosol)
   Genes: bin11_IDBA_re-assembly_contigs.fa_assembly.RAST.CDS.97_mRNA and bin11_IDBA_re-assembly_contigs.fa_assembly.RAST.CDS.97

26. 5-Phospho-D-ribosylamine:glycine ligase (ADP-forming), EC 6.3.4.13
   ATP + Glycine + 5-Phosphoribosylamine → ADP + Phosphate + H+ + GAR  (cytosol)
   Genes: bin11_IDBA_re-assembly_contigs.fa_assembly.RAST.CDS.2670 and bin11_IDBA_re-assembly_contigs.fa_assembly.RAST.CDS.2670_mRNA

27. ATP:GTP 3'-diphosphotransferase, EC 2.7.6.5
   ATP + GTP → AMP + 2 H+ + Guanosine 5'-triphosphate,3'-diphosphate  (cytosol)
   Genes: bin11_IDBA_re-assembly_contigs.fa_assembly.RAST.CDS.722

28. ATP diphosphate-lyase (cyclizing; 3',5'-cyclic-AMP-forming), EC 4.6.1.1
   ATP → PPi + H+ + cAMP  (cytosol)
   Genes: bin11_IDBA_re-assembly_contigs.fa_assembly.RAST.CDS.462 and bin11_IDBA_re-assembly_contigs.fa_assembly.RAST.CDS.462_mRNA

29. GTP phosphohydrolase (vesicle-releasing), EC 3.6.1.15, 3.6.5.6, 3.6.5.4, 3.6.5.5, 3.6.1.5, 3.6.5.1, 3.6.5.3, 3.6.5.2
   H2O + GTP → Phosphate + GDP + H+  (cytosol)
   Genes: bin11_IDBA_re-assembly_contigs.fa_assembly.RAST.CDS.64 and bin11_IDBA_re-assembly_contigs.fa_assembly.RAST.CDS.518 and bin11_IDBA_re-assembly_contigs.fa_assembly.RAST.CDS.2612 and bin11_IDBA_re-assembly_contigs.fa_assembly.RAST.CDS.2612_mRNA and bin11_IDBA_re-assembly_contigs.fa_assembly.RAST.CDS.518_mRNA and bin11_IDBA_re-assembly_contigs.fa_assembly.RAST.CDS.64_mRNA

30. GTP diphosphohydrolase (diphosphate-forming), EC 3.6.1.19, 3.6.1.8
   H2O + GTP → PPi + 2 H+ + GMP  (cytosol)
   Genes: bin11_IDBA_re-assembly_contigs.fa_assembly.RAST.CDS.1054_mRNA and bin11_IDBA_re-assembly_contigs.fa_assembly.RAST.CDS.1054

31. 2'-Deoxyguanosine 5'-diphosphate:oxidized-thioredoxin 2'-oxidoreductase, EC 1.17.4.1
   GDP + trdrd → H2O + dGDP + trdox  (cytosol)
   Genes: bin11_IDBA_re-assembly_contigs.fa_assembly.RAST.CDS.886 and bin11_IDBA_re-assembly_contigs.fa_assembly.RAST.CDS.192 and bin11_IDBA_re-assembly_contigs.fa_assembly.RAST.CDS.1864

32. ATP:(d)GMP phosphotransferase, EC 2.7.4.12, 2.7.4.8
   ATP + H+ + dGMP ⇌ ADP + dGDP  (cytosol)
   Genes: bin11_IDBA_re-assembly_contigs.fa_assembly.RAST.CDS.448_mRNA and bin11_IDBA_re-assembly_contigs.fa_assembly.RAST.CDS.448

33. ATP:dGDP phosphotransferase, EC 2.7.4.6
   ATP + dGDP ⇌ ADP + dGTP  (cytosol)
   Genes: bin11_IDBA_re-assembly_contigs.fa_assembly.RAST.CDS.537_mRNA and bin11_IDBA_re-assembly_contigs.fa_assembly.RAST.CDS.537

34. dGTP triphosphohydrolase, EC 3.1.5.1
   H2O + dGTP ⇌ Deoxyguanosine + Triphosphate  (cytosol)
   Genes: bin11_IDBA_re-assembly_contigs.fa_assembly.RAST.CDS.1151 and bin11_IDBA_re-assembly_contigs.fa_assembly.RAST.CDS.1151_mRNA

35. 2'-Deoxyguanosine 5'-triphosphate diphosphohydrolase, EC 3.6.1.19, 3.6.1.-
   H2O + dGTP → PPi + 2 H+ + dGMP  (cytosol)
   Genes: bin11_IDBA_re-assembly_contigs.fa_assembly.RAST.CDS.1054_mRNA and bin11_IDBA_re-assembly_contigs.fa_assembly.RAST.CDS.1054

36. 2'-Deoxyguanosine 5'-monophosphate phosphohydrolase, EC 3.1.3.5
   H2O + dGMP → Phosphate + Deoxyguanosine  (cytosol)
   Genes: bin11_IDBA_re-assembly_contigs.fa_assembly.RAST.CDS.365 and bin11_IDBA_re-assembly_contigs.fa_assembly.RAST.CDS.365_mRNA

37. ATP:carbamate phosphotransferase, EC 2.7.2.2
   ATP + CO2 + NH3 ⇌ ADP + 2 H+ + Carbamoylphosphate  (cytosol)
   Genes: bin11_IDBA_re-assembly_contigs.fa_assembly.RAST.CDS.1914_mRNA and bin11_IDBA_re-assembly_contigs.fa_assembly.RAST.CDS.1683 and bin11_IDBA_re-assembly_contigs.fa_assembly.RAST.CDS.1683_mRNA and bin11_IDBA_re-assembly_contigs.fa_assembly.RAST.CDS.1914

38. ATP diphosphohydrolase (diphosphate-forming), EC 3.6.1.8
   H2O + ATP → PPi + AMP + 2 H+  (cytosol)
   Genes: bin11_IDBA_re-assembly_contigs.fa_assembly.RAST.CDS.1054_mRNA and bin11_IDBA_re-assembly_contigs.fa_assembly.RAST.CDS.1054

39. ATP:dIDP phosphotransferase, EC 2.7.4.6
   ATP + dIDP ⇌ ADP + dITP  (cytosol)
   Genes: bin11_IDBA_re-assembly_contigs.fa_assembly.RAST.CDS.537_mRNA and bin11_IDBA_re-assembly_contigs.fa_assembly.RAST.CDS.537

40. rxn04457
   5-Hydroxy-2-oxo-4-ureido-2,5-dihydro-1H-imidazole-5-carboxylate → CO2 + (R)-Allantoin  (cytosol)

41. ATP hydrolysis, EC 3.6.3.34, 3.6.3.46, 3.6.3.9, 3.6.3.25, 3.6.1.8, 3.6.4.9, 3.6.3.7, 3.6.3.39, 3.6.3.24, 3.6.3.15, 3.6.1.5, 3.6.3.5, 3.6.3.55, 3.6.3.35, 3.6.3.54, 3.6.3.41, 3.6.4.13, 3.6.3.50, 3.6.4.6, 3.6.3.27, 3.6.3.12, 3.6.3.31, 3.6.3.53, 3.6.3.23, 3.6.3.26, 3.6.4.2, 3.6.4.5, 3.6.3.49, 3.6.3.18, 3.6.3.2, 3.6.3.16, 3.6.3.38, 3.6.3.51, 3.6.1.3, 3.6.3.3, 3.6.3.6, 3.6.3.21, 3.6.3.17, 3.6.4.12, 3.6.3.28, 3.6.3.37, 3.6.3.33, 3.6.3.11, 3.6.3.47, 3.6.3.1, 3.6.3.19, 3.6.3.30, 3.6.3.42, 3.6.3.14, 3.6.3.44, 3.6.3.29, 3.6.3.36, 3.6.3.4, 3.6.3.8, 3.6.3.43, 3.6.1.15, 3.6.4.1, 3.6.3.20, 3.6.3.32, 3.6.4.10, 3.6.4.8, 3.6.3.48, 3.6.3.52, 3.6.4.4, 3.6.4.7, 3.6.3.10, 3.6.3.22, 3.6.4.3, 3.6.4.11, 3.6.3.40
   ATP + H2O → ADP + Phosphate + H+  (cytosol)

42. 10-Formyltetrahydrofolate:5'-phosphoribosyl-5-amino-4-imidazolecarboxamide formyltransferase, EC 2.1.2.3
   10-Formyltetrahydrofolate + AICAR → Tetrahydrofolate + FAICAR  (cytosol)

43. IMP 1,2-hydrolase (decyclizing), EC 2.1.2.3, 3.5.4.10
   FAICAR → H2O + IMP  (cytosol)

44. 2'-Deoxyadenosine 5'-monophosphate phosphohydrolase, EC 3.1.3.5
   H2O + dAMP → Phosphate + Deoxyadenosine  (cytosol)
   Genes: bin11_IDBA_re-assembly_contigs.fa_assembly.RAST.CDS.365 and bin11_IDBA_re-assembly_contigs.fa_assembly.RAST.CDS.365_mRNA

45. ATP:deoxyadenosine 5'-phosphotransferase, EC 2.7.1.76
   ATP + Deoxyadenosine → ADP + H+ + dAMP  (cytosol)

46. ATP:dAMP phosphotransferase, EC 2.7.4.3, 2.7.4.11
   ATP + H+ + dAMP → ADP + dADP  (cytosol)

47. ATP:dADP phosphotransferase, EC 2.7.4.6
   ATP + dADP ⇌ ADP + dATP  (cytosol)
   Genes: bin11_IDBA_re-assembly_contigs.fa_assembly.RAST.CDS.537_mRNA and bin11_IDBA_re-assembly_contigs.fa_assembly.RAST.CDS.537

Subsystem: Purine metabolism